Glutamate metabolism in Escherichia coli DEC14B
Subsystem of AGORA2 Escherichia coli DEC14B, a genome-scale metabolic model of Escherichia coli DEC14B, version 2.01. It holds 13 reactions and 22 genes.

1. D-Glutamate hydro-lyase (cyclizing) (GLUHL)
   D-Glutamate <-> 5-Oxo-D-proline + H2O  (cytosol)
   Genes: BE76_RS09420

2. glutamate racemase (GLUR), EC 5.1.1.3
   D-Glutamate <-> L-glutamate  (cytosol)
   Genes: 868202.3.4760.peg

3. 4-aminobutyrate transaminase (ABTAr), EC 2.6.1.19
   4-Aminobutanoate + 2-Oxoglutarate <-> L-glutamate + Succinic semialdehyde  (cytosol)
   Genes: BE76_RS15680 or BE76_RS09280

4. L-Alanine Transaminase (ALATA_L), EC 2.6.1.2
   2-Oxoglutarate + L-alanine <-> L-glutamate + Pyruvate  (cytosol)
   Genes: 868202.3.2860.peg

5. ATP:L-glutamate 1-phosphotransferase (G1PT)
   ATP + L-glutamate + H+ <-> ADP + L-Glutamyl 1-phosphate  (cytosol)
   Genes: BE76_RS07975 or WP_000111269.1

6. Glutamine Synthetase (GLNS), EC 6.3.1.2
   ATP + L-glutamate + Ammonium -> ADP + L-glutamine + H+ + phosphate  (cytosol)
   Genes: 868202.3.4604_18.peg

7. glutaminase (GLUN), EC 1.4.1.13, 1.4.7.1, 3.5.1.2, 3.5.1.38, 4.3.3.6, 6.3.4.2, 6.3.5.2, 6.3.5.4, 6.3.5.5
   L-glutamine + H2O -> L-glutamate + Ammonium  (cytosol)
   Genes: 868202.3.2011.peg or 868202.3.677.peg

8. Glutamate Decarboxylase (GLUDC), EC 4.1.1.15
   L-glutamate + H+ -> 4-Aminobutanoate + CO2  (cytosol)
   Genes: (WP_001439711.1 or BE76_RS14940 or BE76_RS04990) or (WP_000978647.1 or WP_001295380.1)

9. glutamate dehydrogenase (NADP) (GLUDy), EC 1.4.1.4
   L-glutamate + H2O + NADP+ <-> 2-Oxoglutarate + H+ + NADPH + Ammonium  (cytosol)
   Genes: 868202.3.2278_8.peg

10. L-Glutamate:NADP+ oxidoreductase (transaminating) (GLUOX), EC 1.4.1.13
   2 L-glutamate + NADP+ <-> 2-Oxoglutarate + L-glutamine + H+ + NADPH  (cytosol)
   Genes: (BE76_RS06365 or BE76_RS09370) and BE76_RS06370

11. glutamate synthase (NADH2) (GLUSx), EC 1.4.1.13
   2-Oxoglutarate + L-glutamine + H+ + NADH -> 2 L-glutamate + NAD+  (cytosol)
   Genes: 868202.3.3906_1.peg or 868202.3.3907_2.peg

12. 1-pyrroline-5-carboxylate dehydrogenase (P5CD), EC 1.5.1.12
   1-Pyrroline-5-carboxylate + 2 H2O + NAD+ -> L-glutamate + H+ + NADH  (cytosol)
   Genes: BE76_RS17215

13. 1-pyrroline-5-carboxylate dehydrogenase (PUTA3), EC 1.5.1.12
   L-Glutamate 5-semialdehyde + H2O + NAD+ -> L-glutamate + 2 H+ + NADH  (cytosol)
   Genes: BE76_RS17215